A KEGG organism pathway
Organism: Pseudomonas cavernae (Prokaryotes > Bacteria > other Gammaproteobacteria > Pseudomonas)
Projected from a reference pathway through KEGG orthologs, so not all of it need apply to this organism.
Only part of this genome's gene assignments is listed here.

[Reaction sequence 1]
(1) Acetyl-[acyl-carrier protein] + Malonyl-[acyl-carrier protein] => Acetoacetyl-[acp]. Acetyl-[acyl-carrier protein] + Malonyl-[acyl-carrier protein] <=> Acetoacetyl-[acp] + CO2 + Acyl-carrier protein (R04355, EC 2.3.1.179, 2.3.1.41). Catalysed by 3-oxoacyl-[acyl-carrier-protein] synthase I: D3880_13905, D3880_20425; 3-oxoacyl-[acyl-carrier-protein] synthase II: fabF (D3880_14025), D3880_20440.
(2) Acetoacetyl-[acp] => (3R)-3-Hydroxybutanoyl-[acyl-carrier protein]. (3R)-3-Hydroxybutanoyl-[acyl-carrier protein] + NADP+ <=> Acetoacetyl-[acp] + NADPH + H+ (R04533, EC 1.1.1.100). Catalysed by 3-oxoacyl-[acyl-carrier protein] reductase: D3880_03895, D3880_06455, D3880_08355, D3880_08430, D3880_10260, D3880_11875, fabG (D3880_14035), D3880_16190, D3880_17125, D3880_17680, D3880_18195, D3880_19695, fabG (D3880_20435), D3880_22335.
(3) (3R)-3-Hydroxybutanoyl-[acyl-carrier protein] => But-2-enoyl-[acyl-carrier protein]. (3R)-3-Hydroxybutanoyl-[acyl-carrier protein] <=> But-2-enoyl-[acyl-carrier protein] + H2O (R04428, EC 4.2.1.59). Catalysed by 3-hydroxyacyl-[acyl-carrier protein] dehydratase / trans-2-decenoyl-[acyl-carrier protein] isomerase: fabA (D3880_13900); 3-hydroxyacyl-[acyl-carrier-protein] dehydratase: fabZ (D3880_06690).
(4) But-2-enoyl-[acyl-carrier protein] => Butyryl-[acp]. Butyryl-[acp] + NAD+ <=> But-2-enoyl-[acyl-carrier protein] + NADH + H+ (R04429, EC 1.3.1.9). Catalysed by enoyl-[acyl-carrier protein] reductase / trans-2-enoyl-CoA reductase (NAD+): D3880_03570.
(5) Butyryl-[acp] + Malonyl-[acyl-carrier protein] => 3-Oxohexanoyl-[acp]. Butyryl-[acp] + Malonyl-[acyl-carrier protein] <=> 3-Oxohexanoyl-[acp] + CO2 + Acyl-carrier protein (R04952, EC 2.3.1.179, 2.3.1.41). Catalysed by 3-oxoacyl-[acyl-carrier-protein] synthase I: D3880_13905, D3880_20425; 3-oxoacyl-[acyl-carrier-protein] synthase II: fabF, D3880_20440.
(6) 3-Oxohexanoyl-[acp] => (3R)-3-Hydroxyhexanoyl-[acyl-carrier protein]. (3R)-3-Hydroxyhexanoyl-[acyl-carrier protein] + NADP+ <=> 3-Oxohexanoyl-[acp] + NADPH + H+ (R04953, EC 1.1.1.100). Catalysed by 3-oxoacyl-[acyl-carrier protein] reductase: D3880_03895, D3880_06455, D3880_08355, D3880_08430, D3880_10260, D3880_11875, fabG, D3880_16190, D3880_17125, D3880_17680, D3880_18195, D3880_19695, D3880_22335.
(7) (3R)-3-Hydroxyhexanoyl-[acyl-carrier protein] => trans-Hex-2-enoyl-[acp]. (3R)-3-Hydroxyhexanoyl-[acyl-carrier protein] <=> trans-Hex-2-enoyl-[acp] + H2O (R04954, EC 4.2.1.59). Catalysed by 3-hydroxyacyl-[acyl-carrier protein] dehydratase / trans-2-decenoyl-[acyl-carrier protein] isomerase: fabA; 3-hydroxyacyl-[acyl-carrier-protein] dehydratase: fabZ.
(8) trans-Hex-2-enoyl-[acp] => Hexanoyl-[acp]. Hexanoyl-[acp] + NAD+ <=> trans-Hex-2-enoyl-[acp] + NADH + H+ (R04955, EC 1.3.1.9). Catalysed by enoyl-[acyl-carrier protein] reductase / trans-2-enoyl-CoA reductase (NAD+): D3880_03570.
(9) Hexanoyl-[acp] + Malonyl-[acyl-carrier protein] => 3-Oxooctanoyl-[acp]. Hexanoyl-[acp] + Malonyl-[acyl-carrier protein] <=> 3-Oxooctanoyl-[acp] + CO2 + Acyl-carrier protein (R04957, EC 2.3.1.179, 2.3.1.41). Catalysed by 3-oxoacyl-[acyl-carrier-protein] synthase I: D3880_13905, D3880_20425; 3-oxoacyl-[acyl-carrier-protein] synthase II: fabF, D3880_20440.
(10) 3-Oxooctanoyl-[acp] => (3R)-3-Hydroxyoctanoyl-[acyl-carrier protein]. (3R)-3-Hydroxyoctanoyl-[acyl-carrier protein] + NADP+ <=> 3-Oxooctanoyl-[acp] + NADPH + H+ (R04536, EC 1.1.1.100). Catalysed by 3-oxoacyl-[acyl-carrier protein] reductase: D3880_03895, D3880_06455, D3880_08355, D3880_08430, D3880_10260, D3880_11875, fabG, D3880_16190, D3880_17125, D3880_17680, D3880_18195, D3880_19695, D3880_22335.
(11) (3R)-3-Hydroxyoctanoyl-[acyl-carrier protein] => trans-Oct-2-enoyl-[acp]. (3R)-3-Hydroxyoctanoyl-[acyl-carrier protein] <=> trans-Oct-2-enoyl-[acp] + H2O (R04537, EC 4.2.1.59). Catalysed by 3-hydroxyacyl-[acyl-carrier protein] dehydratase / trans-2-decenoyl-[acyl-carrier protein] isomerase: fabA; 3-hydroxyacyl-[acyl-carrier-protein] dehydratase: fabZ.
(12) trans-Oct-2-enoyl-[acp] => Octanoyl-[acp]. Octanoyl-[acp] + NAD+ <=> trans-Oct-2-enoyl-[acp] + NADH + H+ (R04958, EC 1.3.1.9). Catalysed by enoyl-[acyl-carrier protein] reductase / trans-2-enoyl-CoA reductase (NAD+): D3880_03570.
(13) Octanoyl-[acp] + Malonyl-[acyl-carrier protein] => 3-Oxodecanoyl-[acp]. Octanoyl-[acp] + Malonyl-[acyl-carrier protein] <=> 3-Oxodecanoyl-[acp] + CO2 + Acyl-carrier protein (R04960, EC 2.3.1.179, 2.3.1.41). Catalysed by 3-oxoacyl-[acyl-carrier-protein] synthase I: D3880_13905, D3880_20425; 3-oxoacyl-[acyl-carrier-protein] synthase II: fabF, D3880_20440.
(14) 3-Oxodecanoyl-[acp] => (3R)-3-Hydroxydecanoyl-[acyl-carrier protein]. (3R)-3-Hydroxydecanoyl-[acyl-carrier protein] + NADP+ <=> 3-Oxodecanoyl-[acp] + NADPH (R04534, EC 1.1.1.100). Catalysed by 3-oxoacyl-[acyl-carrier protein] reductase: D3880_03895, D3880_06455, D3880_08355, D3880_08430, D3880_10260, D3880_11875, fabG, D3880_16190, D3880_17125, D3880_17680, D3880_18195, D3880_19695, D3880_22335.
(15) (3R)-3-Hydroxydecanoyl-[acyl-carrier protein] => trans-Dec-2-enoyl-[acp]. (3R)-3-Hydroxydecanoyl-[acyl-carrier protein] <=> trans-Dec-2-enoyl-[acp] + H2O (R04535, EC 4.2.1.59). Catalysed by 3-hydroxyacyl-[acyl-carrier protein] dehydratase / trans-2-decenoyl-[acyl-carrier protein] isomerase: fabA; 3-hydroxyacyl-[acyl-carrier-protein] dehydratase: fabZ.
(16) trans-Dec-2-enoyl-[acp] => Decanoyl-[acp]. Decanoyl-[acp] + NAD+ <=> trans-Dec-2-enoyl-[acp] + NADH + H+ (R04961, EC 1.3.1.9). Catalysed by enoyl-[acyl-carrier protein] reductase / trans-2-enoyl-CoA reductase (NAD+): D3880_03570.
(17) Decanoyl-[acp] + Malonyl-[acyl-carrier protein] => 3-Oxododecanoyl-[acp]. Decanoyl-[acp] + Malonyl-[acyl-carrier protein] <=> 3-Oxododecanoyl-[acp] + CO2 + Acyl-carrier protein (R04963, EC 2.3.1.179, 2.3.1.41). Catalysed by 3-oxoacyl-[acyl-carrier-protein] synthase I: D3880_13905, D3880_20425; 3-oxoacyl-[acyl-carrier-protein] synthase II: fabF, D3880_20440.
(18) 3-Oxododecanoyl-[acp] => (3R)-3-Hydroxydodecanoyl-[acyl-carrier protein]. (3R)-3-Hydroxydodecanoyl-[acyl-carrier protein] + NADP+ <=> 3-Oxododecanoyl-[acp] + NADPH + H+ (R04964, EC 1.1.1.100). Catalysed by 3-oxoacyl-[acyl-carrier protein] reductase: D3880_03895, D3880_06455, D3880_08355, D3880_08430, D3880_10260, D3880_11875, fabG, D3880_16190, D3880_17125, D3880_17680, D3880_18195, D3880_19695, D3880_22335.
(19) (3R)-3-Hydroxydodecanoyl-[acyl-carrier protein] => trans-Dodec-2-enoyl-[acp]. (3R)-3-Hydroxydodecanoyl-[acyl-carrier protein] <=> trans-Dodec-2-enoyl-[acp] + H2O (R04965, EC 4.2.1.59). Catalysed by 3-hydroxyacyl-[acyl-carrier protein] dehydratase / trans-2-decenoyl-[acyl-carrier protein] isomerase: fabA; 3-hydroxyacyl-[acyl-carrier-protein] dehydratase: fabZ.
(20) trans-Dodec-2-enoyl-[acp] => Dodecanoyl-[acyl-carrier protein]. Dodecanoyl-[acyl-carrier protein] + NAD+ <=> trans-Dodec-2-enoyl-[acp] + NADH + H+ (R04724, EC 1.3.1.9). Catalysed by enoyl-[acyl-carrier protein] reductase / trans-2-enoyl-CoA reductase (NAD+): D3880_03570.
(21) Dodecanoyl-[acyl-carrier protein] + Malonyl-[acyl-carrier protein] => 3-Oxotetradecanoyl-[acp]. Dodecanoyl-[acyl-carrier protein] + Malonyl-[acyl-carrier protein] <=> 3-Oxotetradecanoyl-[acp] + CO2 + Acyl-carrier protein (R04726, EC 2.3.1.179, 2.3.1.41). Catalysed by 3-oxoacyl-[acyl-carrier-protein] synthase I: D3880_13905, D3880_20425; 3-oxoacyl-[acyl-carrier-protein] synthase II: fabF, D3880_20440.
(22) 3-Oxotetradecanoyl-[acp] => (3R)-3-Hydroxytetradecanoyl-[acyl-carrier protein]. (3R)-3-Hydroxytetradecanoyl-[acyl-carrier protein] + NADP+ <=> 3-Oxotetradecanoyl-[acp] + NADPH + H+ (R04566, EC 1.1.1.100). Catalysed by 3-oxoacyl-[acyl-carrier protein] reductase: D3880_03895, D3880_06455, D3880_08355, D3880_08430, D3880_10260, D3880_11875, fabG, D3880_16190, D3880_17125, D3880_17680, D3880_18195, D3880_19695, D3880_22335.
(23) (3R)-3-Hydroxytetradecanoyl-[acyl-carrier protein] => trans-Tetradec-2-enoyl-[acp]. (3R)-3-Hydroxytetradecanoyl-[acyl-carrier protein] <=> trans-Tetradec-2-enoyl-[acp] + H2O (R04568, EC 4.2.1.59). Catalysed by 3-hydroxyacyl-[acyl-carrier protein] dehydratase / trans-2-decenoyl-[acyl-carrier protein] isomerase: fabA; 3-hydroxyacyl-[acyl-carrier-protein] dehydratase: fabZ.
(24) trans-Tetradec-2-enoyl-[acp] => Tetradecanoyl-[acp]. Tetradecanoyl-[acp] + NAD+ <=> trans-Tetradec-2-enoyl-[acp] + NADH + H+ (R04966, EC 1.3.1.9). Catalysed by enoyl-[acyl-carrier protein] reductase / trans-2-enoyl-CoA reductase (NAD+): D3880_03570.
(25) Tetradecanoyl-[acp] + Malonyl-[acyl-carrier protein] => 3-Oxohexadecanoyl-[acp]. Tetradecanoyl-[acp] + Malonyl-[acyl-carrier protein] <=> 3-Oxohexadecanoyl-[acp] + CO2 + Acyl-carrier protein (R04968, EC 2.3.1.179, 2.3.1.41). Catalysed by 3-oxoacyl-[acyl-carrier-protein] synthase I: D3880_13905, D3880_20425; 3-oxoacyl-[acyl-carrier-protein] synthase II: fabF, D3880_20440.
(26) 3-Oxohexadecanoyl-[acp] => (3R)-3-Hydroxypalmitoyl-[acyl-carrier protein]. (3R)-3-Hydroxypalmitoyl-[acyl-carrier protein] + NADP+ <=> 3-Oxohexadecanoyl-[acp] + NADPH + H+ (R04543, EC 1.1.1.100). Catalysed by 3-oxoacyl-[acyl-carrier protein] reductase: D3880_03895, D3880_06455, D3880_08355, D3880_08430, D3880_10260, D3880_11875, fabG, D3880_16190, D3880_17125, D3880_17680, D3880_18195, D3880_19695, D3880_22335.
(27) (3R)-3-Hydroxypalmitoyl-[acyl-carrier protein] => trans-Hexadec-2-enoyl-[acp]. (3R)-3-Hydroxypalmitoyl-[acyl-carrier protein] <=> trans-Hexadec-2-enoyl-[acp] + H2O (R04544, EC 4.2.1.59). Catalysed by 3-hydroxyacyl-[acyl-carrier protein] dehydratase / trans-2-decenoyl-[acyl-carrier protein] isomerase: fabA; 3-hydroxyacyl-[acyl-carrier-protein] dehydratase: fabZ.
(28) trans-Hexadec-2-enoyl-[acp] => Hexadecanoyl-[acp]. Hexadecanoyl-[acp] + NAD+ <=> trans-Hexadec-2-enoyl-[acp] + NADH + H+ (R04969, EC 1.3.1.9). Catalysed by enoyl-[acyl-carrier protein] reductase / trans-2-enoyl-CoA reductase (NAD+): D3880_03570.

[Reaction sequence 2]
(1) Palmitoyl-CoA => trans-Hexadec-2-enoyl-CoA. Palmitoyl-CoA + FAD <=> trans-Hexadec-2-enoyl-CoA + FADH2 (R01279, EC 1.3.8.7, 1.3.8.8, 1.3.99.-). Catalysed by acyl-CoA dehydrogenase: D3880_08435, D3880_08960, D3880_09640, D3880_11380, D3880_17730, D3880_17795, D3880_20170; long-chain-acyl-CoA dehydrogenase: D3880_10280, D3880_10315, D3880_15710, D3880_17675, D3880_18420; acyl-CoA dehydrogenase: D3880_12820.
(2) trans-Hexadec-2-enoyl-CoA <=> (S)-3-Hydroxyhexadecanoyl-CoA. (S)-3-Hydroxyhexadecanoyl-CoA <=> trans-Hexadec-2-enoyl-CoA + H2O (R04738, EC 4.2.1.17). Catalysed by enoyl-CoA hydratase: D3880_03735, D3880_17440; 3-hydroxyacyl-CoA dehydrogenase / enoyl-CoA hydratase / 3-hydroxybutyryl-CoA epimerase: D3880_13185; 3-hydroxyacyl-CoA dehydrogenase / enoyl-CoA hydratase / 3-hydroxybutyryl-CoA epimerase / enoyl-CoA isomerase: fadB (D3880_14245).
(3) (S)-3-Hydroxyhexadecanoyl-CoA <=> 3-Oxopalmitoyl-CoA. (S)-3-Hydroxyhexadecanoyl-CoA + NAD+ <=> 3-Oxopalmitoyl-CoA + NADH + H+ (R04737, EC 1.1.1.35). Catalysed by 3-hydroxyacyl-CoA dehydrogenase / enoyl-CoA hydratase / 3-hydroxybutyryl-CoA epimerase: D3880_13185; 3-hydroxyacyl-CoA dehydrogenase / enoyl-CoA hydratase / 3-hydroxybutyryl-CoA epimerase / enoyl-CoA isomerase: fadB; 3-hydroxyacyl-CoA dehydrogenase: D3880_08470.
(4) 3-Oxopalmitoyl-CoA <=> Tetradecanoyl-CoA + Acetyl-CoA. Tetradecanoyl-CoA + Acetyl-CoA <=> CoA + 3-Oxopalmitoyl-CoA (R03991, EC 2.3.1.16). Catalysed by acetyl-CoA acyltransferase: D3880_08465, D3880_17115, D3880_17185, fadA (D3880_14240), D3880_15060, D3880_17550.
(5) Tetradecanoyl-CoA => trans-Tetradec-2-enoyl-CoA. Tetradecanoyl-CoA + FAD <=> trans-Tetradec-2-enoyl-CoA + FADH2 (R03990, EC 1.3.8.7, 1.3.8.8, 1.3.99.-). Catalysed by acyl-CoA dehydrogenase: D3880_08435, D3880_08960, D3880_09640, D3880_11380, D3880_17730, D3880_17795, D3880_20170; long-chain-acyl-CoA dehydrogenase: D3880_10280, D3880_10315, D3880_15710, D3880_17675, D3880_18420; acyl-CoA dehydrogenase: D3880_12820.
(6) trans-Tetradec-2-enoyl-CoA <=> (S)-3-Hydroxytetradecanoyl-CoA. (S)-3-Hydroxytetradecanoyl-CoA <=> trans-Tetradec-2-enoyl-CoA + H2O (R04740, EC 4.2.1.17). Catalysed by enoyl-CoA hydratase: D3880_03735, D3880_17440; 3-hydroxyacyl-CoA dehydrogenase / enoyl-CoA hydratase / 3-hydroxybutyryl-CoA epimerase: D3880_13185; 3-hydroxyacyl-CoA dehydrogenase / enoyl-CoA hydratase / 3-hydroxybutyryl-CoA epimerase / enoyl-CoA isomerase: fadB.
(7) (S)-3-Hydroxytetradecanoyl-CoA <=> 3-Oxotetradecanoyl-CoA. (S)-3-Hydroxytetradecanoyl-CoA + NAD+ <=> 3-Oxotetradecanoyl-CoA + NADH (R04739, EC 1.1.1.35). Catalysed by 3-hydroxyacyl-CoA dehydrogenase / enoyl-CoA hydratase / 3-hydroxybutyryl-CoA epimerase: D3880_13185; 3-hydroxyacyl-CoA dehydrogenase / enoyl-CoA hydratase / 3-hydroxybutyryl-CoA epimerase / enoyl-CoA isomerase: fadB; 3-hydroxyacyl-CoA dehydrogenase: D3880_08470.
(8) 3-Oxotetradecanoyl-CoA <=> Lauroyl-CoA + Acetyl-CoA. Lauroyl-CoA + Acetyl-CoA <=> CoA + 3-Oxotetradecanoyl-CoA (R03858, EC 2.3.1.16). Catalysed by acetyl-CoA acyltransferase: D3880_08465, D3880_17115, D3880_17185, fadA, D3880_15060, D3880_17550.
(9) Lauroyl-CoA => 2-trans-Dodecenoyl-CoA. Lauroyl-CoA + FAD <=> 2-trans-Dodecenoyl-CoA + FADH2 (R03857, EC 1.3.8.7, 1.3.8.8, 1.3.99.-). Catalysed by acyl-CoA dehydrogenase: D3880_08435, D3880_08960, D3880_09640, D3880_11380, D3880_17730, D3880_17795, D3880_20170; long-chain-acyl-CoA dehydrogenase: D3880_10280, D3880_10315, D3880_15710, D3880_17675, D3880_18420; acyl-CoA dehydrogenase: D3880_12820.
(10) 2-trans-Dodecenoyl-CoA <=> (S)-3-Hydroxydodecanoyl-CoA. (S)-3-Hydroxydodecanoyl-CoA <=> 2-trans-Dodecenoyl-CoA + H2O (R04170, EC 4.2.1.17). Catalysed by enoyl-CoA hydratase: D3880_03735, D3880_17440; 3-hydroxyacyl-CoA dehydrogenase / enoyl-CoA hydratase / 3-hydroxybutyryl-CoA epimerase: D3880_13185; 3-hydroxyacyl-CoA dehydrogenase / enoyl-CoA hydratase / 3-hydroxybutyryl-CoA epimerase / enoyl-CoA isomerase: fadB.
(11) (S)-3-Hydroxydodecanoyl-CoA <=> 3-Oxododecanoyl-CoA. (S)-3-Hydroxydodecanoyl-CoA + NAD+ <=> 3-Oxododecanoyl-CoA + NADH + H+ (R04741, EC 1.1.1.35). Catalysed by 3-hydroxyacyl-CoA dehydrogenase / enoyl-CoA hydratase / 3-hydroxybutyryl-CoA epimerase: D3880_13185; 3-hydroxyacyl-CoA dehydrogenase / enoyl-CoA hydratase / 3-hydroxybutyryl-CoA epimerase / enoyl-CoA isomerase: fadB; 3-hydroxyacyl-CoA dehydrogenase: D3880_08470.
(12) 3-Oxododecanoyl-CoA <=> Decanoyl-CoA + Acetyl-CoA. Decanoyl-CoA + Acetyl-CoA <=> CoA + 3-Oxododecanoyl-CoA (R04742, EC 2.3.1.16). Catalysed by acetyl-CoA acyltransferase: D3880_08465, D3880_17115, D3880_17185, fadA, D3880_15060, D3880_17550.
(13) Decanoyl-CoA => trans-Dec-2-enoyl-CoA. Decanoyl-CoA + FAD <=> trans-Dec-2-enoyl-CoA + FADH2 (R04754, EC 1.3.8.7, 1.3.8.8, 1.3.99.-). Catalysed by acyl-CoA dehydrogenase: D3880_08435, D3880_08960, D3880_09640, D3880_11380, D3880_17730, D3880_17795, D3880_20170; long-chain-acyl-CoA dehydrogenase: D3880_10280, D3880_10315, D3880_15710, D3880_17675, D3880_18420; acyl-CoA dehydrogenase: D3880_12820.
(14) trans-Dec-2-enoyl-CoA <=> (S)-Hydroxydecanoyl-CoA. (S)-Hydroxydecanoyl-CoA <=> trans-Dec-2-enoyl-CoA + H2O (R04744, EC 4.2.1.17). Catalysed by enoyl-CoA hydratase: D3880_03735, D3880_17440; 3-hydroxyacyl-CoA dehydrogenase / enoyl-CoA hydratase / 3-hydroxybutyryl-CoA epimerase: D3880_13185; 3-hydroxyacyl-CoA dehydrogenase / enoyl-CoA hydratase / 3-hydroxybutyryl-CoA epimerase / enoyl-CoA isomerase: fadB.
(15) (S)-Hydroxydecanoyl-CoA <=> 3-Oxodecanoyl-CoA. (S)-Hydroxydecanoyl-CoA + NAD+ <=> 3-Oxodecanoyl-CoA + NADH + H+ (R04743, EC 1.1.1.35). Catalysed by 3-hydroxyacyl-CoA dehydrogenase: D3880_08470.
(16) 3-Oxodecanoyl-CoA <=> Octanoyl-CoA + Acetyl-CoA. Octanoyl-CoA + Acetyl-CoA <=> CoA + 3-Oxodecanoyl-CoA (R03778, EC 2.3.1.16). Catalysed by acetyl-CoA acyltransferase: D3880_08465, D3880_17115, D3880_17185, fadA, D3880_15060, D3880_17550.
(17) Octanoyl-CoA => trans-Oct-2-enoyl-CoA. Octanoyl-CoA + FAD <=> trans-Oct-2-enoyl-CoA + FADH2 (R03777, EC 1.3.8.7, 1.3.8.8, 1.3.99.-). Catalysed by acyl-CoA dehydrogenase: D3880_08435, D3880_08960, D3880_09640, D3880_11380, D3880_17730, D3880_17795, D3880_20170; long-chain-acyl-CoA dehydrogenase: D3880_10280, D3880_10315, D3880_15710, D3880_17675, D3880_18420; acyl-CoA dehydrogenase: D3880_12820.
(18) trans-Oct-2-enoyl-CoA <=> (S)-3-Hydroxyoctanoyl-CoA. (S)-3-Hydroxyoctanoyl-CoA <=> trans-Oct-2-enoyl-CoA + H2O (R04746, EC 4.2.1.17). Catalysed by enoyl-CoA hydratase: D3880_03735, D3880_17440; 3-hydroxyacyl-CoA dehydrogenase / enoyl-CoA hydratase / 3-hydroxybutyryl-CoA epimerase: D3880_13185; 3-hydroxyacyl-CoA dehydrogenase / enoyl-CoA hydratase / 3-hydroxybutyryl-CoA epimerase / enoyl-CoA isomerase: fadB.
(19) (S)-3-Hydroxyoctanoyl-CoA <=> 3-Oxooctanoyl-CoA. (S)-3-Hydroxyoctanoyl-CoA + NAD+ <=> 3-Oxooctanoyl-CoA + NADH + H+ (R04745, EC 1.1.1.35). Catalysed by 3-hydroxyacyl-CoA dehydrogenase / enoyl-CoA hydratase / 3-hydroxybutyryl-CoA epimerase: D3880_13185; 3-hydroxyacyl-CoA dehydrogenase / enoyl-CoA hydratase / 3-hydroxybutyryl-CoA epimerase / enoyl-CoA isomerase: fadB; 3-hydroxyacyl-CoA dehydrogenase: D3880_08470.
(20) 3-Oxooctanoyl-CoA <=> Hexanoyl-CoA + Acetyl-CoA. Hexanoyl-CoA + Acetyl-CoA <=> CoA + 3-Oxooctanoyl-CoA (R04747, EC 2.3.1.16). Catalysed by acetyl-CoA acyltransferase: D3880_08465, D3880_17115, D3880_17185, fadA, D3880_15060, D3880_17550.
(21) Hexanoyl-CoA => trans-Hex-2-enoyl-CoA. Hexanoyl-CoA + FAD <=> trans-Hex-2-enoyl-CoA + FADH2 (R04751, EC 1.3.8.1, 1.3.8.7, 1.3.8.8, 1.3.99.-). Catalysed by butyryl-CoA dehydrogenase: D3880_11370; acyl-CoA dehydrogenase: D3880_08435, D3880_08960, D3880_09640, D3880_11380, D3880_17730, D3880_17795, D3880_20170; long-chain-acyl-CoA dehydrogenase: D3880_10280, D3880_10315, D3880_15710, D3880_17675, D3880_18420; acyl-CoA dehydrogenase: D3880_12820.
(22) trans-Hex-2-enoyl-CoA <=> (S)-Hydroxyhexanoyl-CoA. (S)-Hydroxyhexanoyl-CoA <=> trans-Hex-2-enoyl-CoA + H2O (R04749, EC 4.2.1.17). Catalysed by enoyl-CoA hydratase: D3880_03735, D3880_17440; 3-hydroxyacyl-CoA dehydrogenase / enoyl-CoA hydratase / 3-hydroxybutyryl-CoA epimerase: D3880_13185; 3-hydroxyacyl-CoA dehydrogenase / enoyl-CoA hydratase / 3-hydroxybutyryl-CoA epimerase / enoyl-CoA isomerase: fadB.
(23) (S)-Hydroxyhexanoyl-CoA <=> 3-Oxohexanoyl-CoA. (S)-Hydroxyhexanoyl-CoA + NAD+ <=> 3-Oxohexanoyl-CoA + NADH + H+ (R04748, EC 1.1.1.35). Catalysed by 3-hydroxyacyl-CoA dehydrogenase / enoyl-CoA hydratase / 3-hydroxybutyryl-CoA epimerase: D3880_13185; 3-hydroxyacyl-CoA dehydrogenase / enoyl-CoA hydratase / 3-hydroxybutyryl-CoA epimerase / enoyl-CoA isomerase: fadB; 3-hydroxyacyl-CoA dehydrogenase: D3880_08470.
(24) 3-Oxohexanoyl-CoA <=> Butanoyl-CoA + Acetyl-CoA. Acetyl-CoA + Butanoyl-CoA <=> CoA + 3-Oxohexanoyl-CoA (R01177, EC 2.3.1.16, 2.3.1.9). Catalysed by acetyl-CoA C-acetyltransferase: D3880_04335, D3880_04890, D3880_08465, D3880_11365, D3880_13190, D3880_17115, D3880_17185, D3880_19690; acetyl-CoA acyltransferase: D3880_08465, D3880_17115, D3880_17185, fadA, D3880_15060, D3880_17550.
(25) Butanoyl-CoA <=> Crotonoyl-CoA. Butanoyl-CoA + FAD <=> FADH2 + Crotonoyl-CoA (R01175, EC 1.3.8.1, 1.3.8.7, 1.3.99.-). Catalysed by butyryl-CoA dehydrogenase: D3880_11370; acyl-CoA dehydrogenase: D3880_08435, D3880_08960, D3880_09640, D3880_11380, D3880_17730, D3880_17795, D3880_20170; acyl-CoA dehydrogenase: D3880_12820.
(26) Crotonoyl-CoA <=> (S)-3-Hydroxybutanoyl-CoA. (S)-3-Hydroxybutanoyl-CoA <=> Crotonoyl-CoA + H2O (R03026, EC 4.2.1.17). Catalysed by enoyl-CoA hydratase: D3880_03735, D3880_17440; 3-hydroxyacyl-CoA dehydrogenase / enoyl-CoA hydratase / 3-hydroxybutyryl-CoA epimerase: D3880_13185; 3-hydroxyacyl-CoA dehydrogenase / enoyl-CoA hydratase / 3-hydroxybutyryl-CoA epimerase / enoyl-CoA isomerase: fadB.
(27) (S)-3-Hydroxybutanoyl-CoA <=> Acetoacetyl-CoA. (S)-3-Hydroxybutanoyl-CoA + NAD+ <=> Acetoacetyl-CoA + NADH + H+ (R01975, EC 1.1.1.35). Catalysed by 3-hydroxyacyl-CoA dehydrogenase / enoyl-CoA hydratase / 3-hydroxybutyryl-CoA epimerase: D3880_13185; 3-hydroxyacyl-CoA dehydrogenase / enoyl-CoA hydratase / 3-hydroxybutyryl-CoA epimerase / enoyl-CoA isomerase: fadB; 3-hydroxyacyl-CoA dehydrogenase: D3880_08470.
(28) Acetoacetyl-CoA <=> Acetyl-CoA. 2 Acetyl-CoA <=> CoA + Acetoacetyl-CoA (R00238, EC 2.3.1.16, 2.3.1.9). Catalysed by acetyl-CoA C-acetyltransferase: D3880_04335, D3880_04890, D3880_08465, D3880_11365, D3880_13190, D3880_17115, D3880_17185, D3880_19690; acetyl-CoA acyltransferase: D3880_08465, D3880_17115, D3880_17185, fadA, D3880_15060, D3880_17550.

[Reaction sequence 3 (genes listed for only part of it)]
(1) Acetyl-CoA => Malonyl-CoA. ATP + Acetyl-CoA + HCO3- <=> ADP + Orthophosphate + Malonyl-CoA (R00742, EC 6.4.1.2). Catalysed by acetyl-CoA carboxylase, biotin carboxylase subunit: accC (D3880_19900); acetyl-CoA carboxylase carboxyl transferase subunit alpha: accA (D3880_06715); acetyl-CoA carboxylase carboxyl transferase subunit beta: D3880_14685; acetyl-CoA carboxylase biotin carboxyl carrier protein: D3880_19895.
(2) Malonyl-CoA => Malonyl-[acyl-carrier protein]. Malonyl-CoA + Acyl-carrier protein <=> CoA + Malonyl-[acyl-carrier protein] (R01626, EC 2.3.1.39). Catalysed by [acyl-carrier-protein] S-malonyltransferase: fabD (D3880_14040).
(3) From the substrate of step 1: Acetyl-CoA => Acetyl-[acyl-carrier protein]. Reaction R01624.
(4) Acetyl-[acyl-carrier protein] + Malonyl-[acyl-carrier protein] => Acetoacetyl-[acp]. Reaction R04355 (D3880_13905, D3880_20425, fabF, D3880_20440), as in step 1 of reaction sequence 1.
* Alternative to steps 3-4: Acetyl-CoA + Malonyl-[acyl-carrier protein] => Acetoacetyl-[acp]. Acetyl-CoA + Malonyl-[acyl-carrier protein] <=> Acetoacetyl-[acp] + CoA + CO2 (R10707, EC 2.3.1.180). Catalysed by acetoacetyl-[acyl-carrier protein] synthase: D3880_21045.

[Further reactions]
* Hexadecanoic acid => Palmitoyl-CoA. ATP + Hexadecanoic acid + CoA <=> AMP + Palmitoyl-CoA + Diphosphate (R01280, EC 6.2.1.3). Catalysed by long-chain-fatty-acid---CoA ligase: D3880_05625, D3880_06420, D3880_10310, D3880_13875, D3880_16145, D3880_16150, D3880_17765.
* Hexadecanoyl-[acp] => 3-Oxostearoyl-[acp]. Hexadecanoyl-[acp] + Malonyl-[acyl-carrier protein] <=> 3-Oxostearoyl-[acp] + Acyl-carrier protein + CO2 (R07762, EC 2.3.1.179, 2.3.1.41). Catalysed by 3-oxoacyl-[acyl-carrier-protein] synthase I: D3880_13905, D3880_20425; 3-oxoacyl-[acyl-carrier-protein] synthase II: fabF, D3880_20440.
* 3-Oxostearoyl-[acp] => (3R)-3-Hydroxyoctadecanoyl-[acyl-carrier protein]. 3-Oxostearoyl-[acp] + NADPH + H+ <=> (3R)-3-Hydroxyoctadecanoyl-[acyl-carrier protein] + NADP+ (R07763, EC 1.1.1.100). Catalysed by 3-oxoacyl-[acyl-carrier protein] reductase: D3880_03895, D3880_06455, D3880_08355, D3880_08430, D3880_10260, D3880_11875, fabG, D3880_16190, D3880_17125, D3880_17680, D3880_18195, D3880_19695, D3880_22335.
* (3R)-3-Hydroxyoctadecanoyl-[acyl-carrier protein] => (2E)-Octadecenoyl-[acp]. (3R)-3-Hydroxyoctadecanoyl-[acyl-carrier protein] <=> (2E)-Octadecenoyl-[acp] + H2O (R07764, EC 2.3.1.-, 4.2.1.-). Catalysed by 3-hydroxyacyl-[acyl-carrier-protein] dehydratase: fabZ.
* Links Stearoyl-CoA and Oleoyl-CoA. Stearoyl-CoA + 2 Ferrocytochrome b5 + Oxygen + 2 H+ <=> Oleoyl-CoA + 2 Ferricytochrome b5 + 2 H2O (R02222, EC 1.14.19.1). Catalysed by stearoyl-CoA desaturase (Delta-9 desaturase): D3880_00935.

The pathway described above: Fatty acid metabolism - Pseudomonas cavernae
KEGG pathway pcav01212
Class: Pathway map

[Modules complete in this genome]
* beta-Oxidation, acyl-CoA synthesis (M00086)
* Fatty acid biosynthesis, initiation (M00082)
* Fatty acid biosynthesis, elongation (M00083)
* beta-Oxidation (M00087)

[Related pathways]
* Citrate cycle (TCA cycle)
